Styrene degradation - Pseudomonas putida HB3267
KEGG pathway ppuh00643
Organism: Pseudomonas putida HB3267 (Prokaryotes > Bacteria > other Gammaproteobacteria > Pseudomonas)
Projected from a reference pathway through KEGG orthologs, so not all of it need apply to this organism.
Class: Metabolism > Xenobiotics biodegradation and metabolism

Reactions
* Homogentisate => 4-Maleylacetoacetate. Homogentisate + Oxygen <=> 4-Maleylacetoacetate (R02519, EC 1.13.11.5). Catalysed by homogentisate 1,2-dioxygenase: B479_22365.
* 4-Maleylacetoacetate <=> 4-Fumarylacetoacetate (R03181, EC 5.2.1.2). Catalysed by maleylacetoacetate isomerase: B479_22355.
* 4-Fumarylacetoacetate => Fumarate + Acetoacetate. Acetoacetate + Fumarate <=> 4-Fumarylacetoacetate + H2O (R01364, EC 3.7.1.2). Catalysed by fumarylacetoacetase: B479_22360.
* Acrylic acid => Propenoyl-CoA. Acetyl-CoA + Acrylic acid <=> Acetate + Propenoyl-CoA (R05509, EC 2.8.3.12). Catalysed by glutaconate CoA-transferase, subunit A: B479_21515; glutaconate CoA-transferase, subunit B: B479_21510.
* Acrylamide => Acrylic acid. Acrylic acid + Ammonia <=> Acrylamide + H2O (R05551, EC 3.5.1.4). Catalysed by amidase: B479_14830, B479_14005.
* Phenylacetaldehyde => Phenylacetic acid. Phenylacetaldehyde + NAD+ + H2O <=> Phenylacetic acid + NADH + H+ (R02536, EC 1.2.1.39). Catalysed by phenylacetaldehyde dehydrogenase: B479_14565.
* 2-Phenylacetamide => Phenylacetic acid. 2-Phenylacetamide + H2O <=> Phenylacetic acid + Ammonia (R02540, EC 3.5.1.4). Catalysed by amidase: B479_14830, B479_14005.
* Phenylacetonitrile => Phenylacetic acid. Phenylacetonitrile + 2 H2O <=> Phenylacetic acid + Ammonia (R07855, EC 3.5.5.1). Catalysed by nitrilase: B479_13035.
